1382924.3 (emmamglass/PATHGENN): Ubiquinone and other terpenoid-quinone biosynthesis
Organism: Helicobacter pylori oki422
18 reactions and 12 genes.
The model file names no subsystems; reactions are grouped by the subsystem or pathway that their identifiers have in BiGG, VMH, KEGG or MetaCyc, so a group may be only a fragment of its pathway.
The model names genes by KEGG entries, such as hpyb:HPOKI102_03655. These are probably homologs, not this organism's own genes.

1. Tyrosine Transaminase (rxn37937_c), EC 2.6.1.1, 2.6.1.5, 2.6.1.57
   L-Tyrosine + 2-Oxoglutarate <=> p-hydroxyphenylpyruvate + L-Glutamate  (cytosol)
   Genes: hpyb:HPOKI102_03655

2. R08774 (rxn15783_c), EC 2.1.1.201
   2-Polyprenyl-6-methoxy-1,4-benzoquinone + S-Adenosyl-L-methionine <=> 2-Polyprenyl-3-methyl-6-methoxy-1,4-benzoquinone + S-Adenosyl-homocysteine + H+  (cytosol)
   Genes: csc:Csac_2481 or hcn:HPB14_07135

3. S-Adenosyl-L-Methione:Demethylmenaquinone Methyltransferase (rxn06831_c), EC 2.1.1.163
   2dmmq7 + S-Adenosyl-L-methionine <=> S-Adenosyl-homocysteine + H+ + mql7  (cytosol)
   Genes: csc:Csac_2481 or hcn:HPB14_07135

4. S-adenosyl-L-methione:demethylmenaquinol methyltransferase (rxn16584_c), EC 2.1.1.163
   Demethylmenaquinol + S-Adenosyl-L-methionine <=> S-Adenosyl-homocysteine + H+ + Menaquinol  (cytosol)
   Genes: csc:Csac_2481 or hcn:HPB14_07135

5. R05614 (rxn32357_c), EC 2.1.1.64
   2-Octaprenyl-3-methyl-5-hydroxy-6-methoxy-1,4-benzoquinone + S-Adenosyl-L-methionine <=> Ubiquinone-8 + S-Adenosyl-homocysteine + 3 H+  (cytosol)
   Genes: tig:THII_0670

6. S-Adenosyl-L-Methionine:3-(All-Trans-Octaprenyl)Benzene-1,2-Diol 2-O-Methyltransferase (rxn03395_c), EC 2.1.1.222
   2-Octaprenyl-6-hydroxyphenol + S-Adenosyl-L-methionine <=> 2-Octaprenyl-6-methoxyphenol + S-Adenosyl-homocysteine + H+  (cytosol)
   Genes: tig:THII_0670

7. S-Adenosyl-L-Methionine:3-Polyprenylcatechol 1-O-Methyltransferase; (rxn33220_c), EC 2.1.1.-, 2.1.1.222
   3-Polyprenylcatechol + S-Adenosyl-L-methionine <=> 2-Polyprenyl-6-methoxyphenol + S-Adenosyl-homocysteine + H+  (cytosol)
   Genes: tig:THII_0670

8. R08781 (rxn15785_c), EC 2.1.1.114, 2.1.1.64
   2-Polyprenyl-3-methyl-5-hydroxy-6-methoxy-1,4-benzoquinone + S-Adenosyl-L-methionine <=> S-Adenosyl-homocysteine + Q  (cytosol)
   Genes: tig:THII_0670

9. Nadh:Menaquinone Oxidoreductase (rxn11156_c), EC 1.6.5.2
   NADH + H+ + mql7 <=> NAD + Menaquinol  (cytosol)
   Genes: nfl:COO91_09406

10. rxn03397_c, EC 2.1.1.201
   2-Octaprenyl-6-methoxy-1,4-benzoquinone + S-Adenosyl-L-methionine => 2-Octaprenyl-3-methyl-6-methoxy-1,4-benzoquinone + S-Adenosyl-homocysteine + H+  (cytosol)
   Genes: csc:Csac_2481 or hcn:HPB14_07135

11. rxn04674 (rxn04674_c), EC 2.1.1.163
   Demethylphylloquinone + S-Adenosyl-L-methionine => Vitamin K1 + S-Adenosyl-homocysteine + H+  (cytosol)
   Genes: csc:Csac_2481 or hcn:HPB14_07135

12. R08588 (rxn15754_c), EC 1.21.-.-
   Dehypoxanthine futalosine => Cyclic de-hypoxanthine futalosine + 2 H+  (cytosol)
   Genes: hpyc:HPOKI112_03760 or saf:SULAZ_1656

13. RXN-2562 (rxn23800_c), EC 2.1.1.95
   delta-Tocopherol + S-Adenosyl-L-methionine => beta-Tocopherol + S-Adenosyl-homocysteine + H+  (cytosol)
   Genes: moc:BB934_00915

14. S-adenosyl-L-methionine:gamma-tocopherol 5-O-methyltransferase (rxn27334_c), EC 2.1.1.95
   gamma-Tocopherol + S-Adenosyl-L-methionine => Vitamin E + S-Adenosyl-homocysteine + H+  (cytosol)
   Genes: moc:BB934_00915

15. 4-hydroxy-3-polyprenylbenzoate carboxy-lyase (rxn33766_c), EC 4.1.1.-
   2-Polyprenylphenol + CO2 <=> 4-Hydroxy-3-polyprenylbenzoate + H+  (cytosol)
   Genes: hpyo:HPOK113_1019 or hpyc:HPOKI112_07480

16. Polyisopentenylpyrolinate:4-hydroxybenzoate nonaprenyltransferase (rxn11643_c), EC 2.5.1.-, 2.5.1.39
   Polyprenyl diphosphate + 4-Hydroxybenzoate <=> PPi + H+ + 4-Hydroxy-3-polyprenylbenzoate  (cytosol)
   Genes: hpyb:HPOKI102_00460

17. 4-Hydroxybenzoyl-CoA hydrolase (rxn00965_c), EC 3.1.2.23
   4-Hydroxybenzoyl-CoA + H2O => CoA + H+ + 4-Hydroxybenzoate  (cytosol)
   Genes: ebh:BSEPE_1076

18. All-Trans-Octaprenyl-Diphosphate:4-Hydroxybenzoate 3-Octaprenyltransferase (rxn03893_c), EC 2.5.1.-, 2.5.1.39
   4-Hydroxybenzoate + Farnesylfarnesylgeraniol => 3-Octaprenyl-4-hydroxybenzoate + PPi + H+  (cytosol)
   Genes: hpyb:HPOKI102_00460